One subsystem of Model Exported from COBRA Toolbox (emilpaulitz/PCM), a genome-scale metabolic model of an organism or community that the file does not name: 7 reactions and 2 genes.

1. ATP:pyridoxal 5'-phosphotransferase, EC 2.7.1.35
   Adenosine 5-triphosphate + H+, proton + Pyridoxal + 0.447201 prot_standard → Adenosine 5-diphosphate + Pyridoxal phosphate  (chloroplast)
   Note: Imported from aragem model, gpr from Uniprot

2. pyridoxamine-5'-phosphate:oxygen oxidoreductase (deaminating), EC 1.4.3.5
   H2O, water + O2, oxygen + H+, proton + Pyridoxamine phosphate + 0.499798 prot_Q9LTX3 → Pyridoxal phosphate + Hydrogen peroxide + Ammonia  (chloroplast)
   Genes: At5g49970
   Note: Imported from aragem model, gpr from Uniprot

3. pyridoxine 5'-phosphate:oxygen oxidoreductase, EC 1.4.3.5
   O2, oxygen + Pyridoxine phosphate + 0.499798 prot_Q9LTX3 → Pyridoxal phosphate + Hydrogen peroxide  (chloroplast)
   Genes: At5g49970
   Note: Imported from aragem model, gpr from Uniprot

4. pyridoxine:NADP+ 4-oxidoreductase, EC 1.1.1.65
   NADP+ + Pyridoxine + 3.7271 prot_Q56Y42 → NADPH + H+, proton + Pyridoxal  (chloroplast)
   Genes: At5g53580
   Note: Imported from aragem model, gpr from Uniprot

5. pyridoxine:NADP+ 4-oxidoreductase (reversible), EC 1.1.1.65
   NADPH + H+, proton + Pyridoxal + 0.756709 prot_Q56Y42 → NADP+ + Pyridoxine  (chloroplast)
   Genes: At5g53580
   Note: Imported from aragem model, gpr from Uniprot

6. ATP:pyridoxine 5'-phosphotransferase, EC 2.7.1.35
   Adenosine 5-triphosphate + H+, proton + Pyridoxine + 0.447201 prot_standard → Adenosine 5-diphosphate + Pyridoxine phosphate  (chloroplast)
   Note: Imported from aragem model, gpr from Uniprot

7. ATP:pyridoxal 5'-phosphotransferase, EC 2.7.1.35
   Adenosine 5-triphosphate + H+, proton + Pyridoxamine + 0.447201 prot_standard → Adenosine 5-diphosphate + Pyridoxamine phosphate  (chloroplast)
   Note: Imported from aragem model, gpr from Uniprot

Subsystem: MetaCyc:pyridoxal 5'-phosphate salvage I